One subsystem of AGORA2 Blautia nov ERR2221265, a genome-scale metabolic model of Blautia nov ERR2221265, version 2.01: 14 reactions and 19 genes.

- 5-Aminopentanoate + Lipoate <-> dihydrolipoate + H+ + D-proline in the cytosol. 5-Aminopentanoate:lipoate oxidoreductase (cyclizing) (EC 1.4.1.12, 1.21.4.1), encoded by ERR2221265.contigs.RAST.CDS.713.
- 5-Deoxyadenosine + H2O -> 5-deoxyribose + Adenine in the cytosol. 5-deoxyadenosine nuclosidase, no gene assigned.
- N(2)-acetyl-L-ornithine + 2-Oxoglutarate <-> 2-acetamido-5-oxopentanoate + L-glutamate in the cytosol. acetylornithine transaminase (EC 2.6.1.11), encoded by ERR2221265.contigs.RAST.CDS.1897 or ERR2221265.contigs.RAST.CDS.770.
- ATP + L-glutamate -> ADP + L-Glutamate 5-phosphate in the cytosol. glutamate 5-kinase (EC 2.7.2.11), encoded by ERR2221265.contigs.RAST.CDS.3167.
- L-Glutamate 5-phosphate + H+ + NADPH <-> L-Glutamate 5-semialdehyde + NADP+ + phosphate in the cytosol. Glutamate-5-semialdehyde dehydrogenase, reversible (EC 1.2.1.41), encoded by ERR2221265.contigs.RAST.CDS.3164.
- N(2)-acetyl-L-ornithine + L-glutamate <-> N-acetyl-L-glutamate(2-) + Ornithine in the cytosol. ornithine transacetylase (EC 2.3.1.35), encoded by ERR2221265.contigs.RAST.CDS.768.
- N-acetyl-L-glutamate(2-) + ATP -> N-acetyl-L-gamma-glutamyl phosphate(3-) + ADP in the cytosol. acetylglutamate kinase (EC 2.7.2.8), encoded by ERR2221265.contigs.RAST.CDS.769.
- L-arginine + H+ -> agmatinium(2+) + CO2 in the cytosol. arginine decarboxylase (EC 4.1.1.19), encoded by ERR2221265.contigs.RAST.CDS.1628 or ERR2221265.contigs.RAST.CDS.1056.
- agmatinium(2+) + H2O -> Putrescine + Urea in the cytosol. agmatinase (EC 3.5.3.11), encoded by ERR2221265.contigs.RAST.CDS.1058.
- ATP + CO2 + Ammonium <-> ADP + Carbamoyl phosphate + 2 H+ in the cytosol. Carbamate kinase (EC 2.7.2.2), encoded by ERR2221265.contigs.RAST.CDS.3374 or ERR2221265.contigs.RAST.CDS.1995.
- 2-Oxoglutarate + erythro-4-hydroxy-L-glutamate(1-) -> 4-hydroxy-2-oxoglutarate(2-) + L-glutamate in the cytosol. L-Erythro-4-Hydroxyglutamate:2-Oxoglutarate Aminotransferase (EC 2.6.1.1), encoded by ERR2221265.contigs.RAST.CDS.1548 or ERR2221265.contigs.RAST.CDS.2291 or ERR2221265.contigs.RAST.CDS.1156 or ERR2221265.contigs.RAST.CDS.2561.
- 5-Methylthioadenosine + H2O -> 5-Methylthio-D-ribose + Adenine in the cytosol. methylthioadenosine nucleosidase (EC 3.2.2.16), encoded by (ERR2221265.contigs.RAST.CDS.2114 or ERR2221265.contigs.RAST.CDS.836) and (ERR2221265.contigs.RAST.CDS.836 or ERR2221265.contigs.RAST.CDS.2114).
- NADP+ + L-proline <-> 1-Pyrroline-5-carboxylate + 2 H+ + NADPH in the cytosol. L-ProlineNADP+ 5-oxidoreductase (EC 1.5.1.2), encoded by ERR2221265.contigs.RAST.CDS.710.
- NAD+ + L-proline -> 1-Pyrroline-5-carboxylate + 2 H+ + NADH in the cytosol. L-ProlineNAD+ 5-Oxidoreductase (EC 1.5.1.2, 1.5.99.8), encoded by ERR2221265.contigs.RAST.CDS.710.

Genes: ERR2221265.contigs.RAST.CDS.713, ERR2221265.contigs.RAST.CDS.769, ERR2221265.contigs.RAST.CDS.1897, ERR2221265.contigs.RAST.CDS.770, ERR2221265.contigs.RAST.CDS.1058, ERR2221265.contigs.RAST.CDS.1628, ERR2221265.contigs.RAST.CDS.1056, ERR2221265.contigs.RAST.CDS.3374, ERR2221265.contigs.RAST.CDS.1995, ERR2221265.contigs.RAST.CDS.1548, ERR2221265.contigs.RAST.CDS.2291, ERR2221265.contigs.RAST.CDS.1156, ERR2221265.contigs.RAST.CDS.2561, ERR2221265.contigs.RAST.CDS.3164, ERR2221265.contigs.RAST.CDS.3167, ERR2221265.contigs.RAST.CDS.2114, ERR2221265.contigs.RAST.CDS.836, ERR2221265.contigs.RAST.CDS.768, ERR2221265.contigs.RAST.CDS.710

Subsystem: Arginine and proline metabolism